Tyrosine metabolism in Streptococcus pneumoniae PNI0153
Subsystem of AGORA2 Streptococcus pneumoniae PNI0153, a genome-scale metabolic model of Streptococcus pneumoniae PNI0153, version 2.01. It holds 3 reactions and 6 genes.

1. prephenate dehydrogenase (PPND), EC 1.3.1.12
   Nicotinamide adenine dinucleotide + Prephenate → 3-(4-hydroxyphenyl)pyruvate + Carbon dioxide + Nicotinamide adenine dinucleotide - reduced  (cytosol)
   Genes: 1159094.3.535_15.peg

2. Tyrosine Transaminase (TYRTA), EC 2.6.1.1, 2.6.1.5, 2.6.1.57, 2.6.1.9
   2-Oxoglutarate + L-tyrosine ⇌ 3-(4-hydroxyphenyl)pyruvate + L-glutamate  (cytosol)
   Genes: 1159094.3.1745_18.peg or 1159094.3.681_21.peg or 1159094.3.883_21.peg or 1159094.3.992_21.peg

3. PrephenateNADP+ oxidoreductase(decarboxylating) (PPND2), EC 1.3.1.13
   Nicotinamide adenine dinucleotide phosphate + Prephenate → 3-(4-hydroxyphenyl)pyruvate + Carbon dioxide + Nicotinamide adenine dinucleotide phosphate - reduced  (cytosol)
   Genes: PNI0153_RS05680